Exchange and demand reactions in Streptomyces coelicolor A3(2)
Subsystem of Sco (Streptomyces_coelicolor-GEM), a genome-scale metabolic model of Streptomyces coelicolor A3(2). It holds 8 reactions.

Boundary reactions, cytoplasm, leaves the system: 2-methylisoborneol; albaflavenone; desferrioxamine E; 3,3'-biflaviolin; 3,8'-biflaviolin; (-)-geosmin; acetone; adenosyl hopane.